One subsystem of SRR9274688.asm1 (Gibbons-Lab/2021_microbiome_course_data), a genome-scale metabolic model of an organism or community that the file does not name: 9 reactions and 15 genes.
The model file names no subsystems; reactions are grouped by the subsystem or pathway that their identifiers have in BiGG, VMH, KEGG or MetaCyc, so a group may be only a fragment of its pathway.

1. Glutaminase, EC 1.4.1.13, 1.4.7.1, 3.5.1.2, 3.5.1.38, 4.3.3.6, 6.3.4.2, 6.3.5.2, 6.3.5.4, 6.3.5.5
   L-Glutamine + H2O → L-Glutamate + Ammonium  (periplasm)
   Genes: k141_137_42 or k141_57_11

2. UDP N acetylglucosamine diphosphorylase, EC 2.7.7.23
   N-Acetyl-D-glucosamine 1-phosphate + H+ + UTP ⇌ Diphosphate + UDP-N-acetyl-D-galactosamine  (cytosol)

3. Glutamine synthetase, EC 6.3.1.2
   ATP + L-Glutamate + Ammonium → ADP + L-Glutamine + H+ + Phosphate  (cytosol)
   Genes: k141_268_12

4. Glutaminase, EC 1.4.1.13, 1.4.7.1, 3.5.1.2, 3.5.1.38, 4.3.3.6, 6.3.4.2, 6.3.5.2, 6.3.5.4, 6.3.5.5
   L-Glutamine + H2O → L-Glutamate + Ammonium  (cytosol)
   Genes: k141_127_3 or k141_137_11 or k141_137_12 or k141_137_36 or k141_139_22 or k141_205_13 or k141_57_11

5. Glutamate Decarboxylase, EC 4.1.1.15
   L-Glutamate + H+ → 4-Aminobutanoate + CO2  (cytosol)
   Genes: k141_127_2 or k141_48_15

6. Glutamate dehydrogenase  NAD, EC 1.4.1.2, 1.4.1.3, 1.4.1.4
   L-Glutamate + H2O + Nicotinamide adenine dinucleotide ⇌ 2-Oxoglutarate + H+ + Nicotinamide adenine dinucleotide - reduced + Ammonium  (cytosol)
   Genes: k141_152_6

7. Glutamate dehydrogenase (NADP), EC 1.4.1.13, 1.4.1.3, 1.4.1.4
   L-Glutamate + H2O + Nicotinamide adenine dinucleotide phosphate ⇌ 2-Oxoglutarate + H+ + Nicotinamide adenine dinucleotide phosphate - reduced + Ammonium  (cytosol)
   Genes: k141_152_6 or (k141_137_15 and k141_139_22)

8. Glutamate synthase  NADH2, EC 1.4.1.14
   2-Oxoglutarate + L-Glutamine + H+ + Nicotinamide adenine dinucleotide - reduced → 2 L-Glutamate + Nicotinamide adenine dinucleotide  (cytosol)
   Genes: k141_137_15 or k141_139_22 or k141_246_16 or (k141_137_15 and k141_137_16)

9. Glutamate synthase (NADPH), EC 1.4.1.13
   2-Oxoglutarate + L-Glutamine + H+ + Nicotinamide adenine dinucleotide phosphate - reduced → 2 L-Glutamate + Nicotinamide adenine dinucleotide phosphate  (cytosol)
   Genes: k141_137_15 or k141_139_22 or k141_246_16 or (k141_137_15 and k141_137_16) or (k141_137_15 and k141_139_22)

Genes: k141_268_12, k141_127_2, k141_48_15, k141_152_6, k141_137_15, k141_139_22, k141_127_3, k141_137_11, k141_137_12, k141_137_36, k141_205_13, k141_57_11, k141_137_42, k141_246_16, k141_137_16

Subsystem: Glutamate metabolism